Valine, leucine and isoleucine degradation in Sulfurovum lithotrophicum
Subsystem of KBase model GCF_000987835.1, a genome-scale metabolic model of Sulfurovum lithotrophicum. It holds 7 reactions and 3 genes.
The model file names no subsystems; reactions are grouped by the subsystem or pathway that their identifiers have in BiGG, VMH, KEGG or MetaCyc, so a group may be only a fragment of its pathway.

1. (2S,3S)-3-hydroxy-2-methylbutanoyl-CoA:NAD+ oxidoreductase (rxn02933_c0), EC 1.1.1.178, 1.1.1.35
   NAD + 2-methyl-3-hydroxy-butyryl-CoA <=> NADH + H+ + 2-Methylacetoacetyl-CoA  (cytosol)
   Genes: YH65_RS06215

2. acetyl-CoA:propanoyl-CoA 2-C-acetyltransferase (rxn00676_c0), EC 2.3.1.16, 2.3.1.9
   Acetyl-CoA + Propionyl-CoA <=> CoA + 2-Methylacetoacetyl-CoA  (cytosol)
   Genes: YH65_RS06220

3. L-Isoleucine:2-oxoglutarate aminotransferase (rxn01575_c0), EC 2.6.1.42
   2-Oxoglutarate + L-Isoleucine <=> L-Glutamate + 3MOP  (cytosol)
   Genes: YH65_RS09835

4. L-Valine:2-oxoglutarate aminotransferase (rxn00903_c0), EC 2.6.1.42, 2.6.1.6
   2-Oxoglutarate + L-Valine <=> L-Glutamate + 3-Methyl-2-oxobutanoate  (cytosol)
   Genes: YH65_RS09835

5. L-Leucine:2-oxoglutarate aminotransferase (rxn00806_c0), EC 2.6.1.42, 2.6.1.6, 2.6.1.67
   2-Oxoglutarate + L-Leucine <=> L-Glutamate + 4MOP  (cytosol)
   Genes: YH65_RS09835

6. (S)-3-Hydroxyisobutyryl-CoA hydro-lyase (rxn02949_c0), EC 4.2.1.17
   H2O + Methacrylyl-CoA <=> (S)-3-Hydroxyisobutyryl-CoA  (cytosol)
   Genes: YH65_RS06215

7. (2S,3S)-3-Hydroxy-2-methylbutanoyl-CoA hydro-liase (rxn02934_c0), EC 4.2.1.17
   2-methyl-3-hydroxy-butyryl-CoA <=> H2O + Tiglyl-CoA  (cytosol)
   Genes: YH65_RS06215